Glycine, serine and threonine metabolism - Brucella canis Oliveri
KEGG pathway bol00260
Organism: Brucella canis Oliveri (Prokaryotes > Bacteria > Alphaproteobacteria > Brucella)
Genes are placed on KEGG's reference pathway by orthology. The organism may not use every step.
Class: Metabolism > Amino acid metabolism

Serine is derived from 3-phospho-D-glycerate, an intermediate of glycolysis, and glycine is derived from serine. Threonine is an essential amino acid, which animals cannot synthesize. In bacteria and plants, threonine is derived from aspartate.

Threonine biosynthesis, aspartate => homoserine => threonine (module M00018, complete in this genome):
1. L-Aspartate => 4-Phospho-L-aspartate. ATP + L-Aspartate <=> ADP + 4-Phospho-L-aspartate (R00480, EC 2.7.2.4). Catalysed by aspartate kinase: BCOUA_I1871.
2. 4-Phospho-L-aspartate => L-Aspartate 4-semialdehyde. L-Aspartate 4-semialdehyde + Orthophosphate + NADP+ <=> 4-Phospho-L-aspartate + NADPH + H+ (R02291, EC 1.2.1.11). Catalysed by aspartate-semialdehyde dehydrogenase: asd (BCOUA_II0887).
3. L-Aspartate 4-semialdehyde <=> L-Homoserine. L-Homoserine + NAD+ <=> L-Aspartate 4-semialdehyde + NADH + H+ (R01773, EC 1.1.1.3). Catalysed by homoserine dehydrogenase: hom (BCOUA_I1274). Alternatively: L-Homoserine + NADP+ <=> L-Aspartate 4-semialdehyde + NADPH + H+ (R01775, EC 1.1.1.3). Catalysed by homoserine dehydrogenase: hom.
4. L-Homoserine => O-Phospho-L-homoserine. ATP + L-Homoserine <=> ADP + O-Phospho-L-homoserine (R01771, EC 2.7.1.39). Catalysed by homoserine kinase type II: thrB (BCOUA_I0476).
5. O-Phospho-L-homoserine => L-Threonine. O-Phospho-L-homoserine + H2O <=> L-Threonine + Orthophosphate (R01466, EC 4.2.3.1). Catalysed by threonine synthase: thrC (BCOUA_I0484).

Serine biosynthesis, glycerate-3P => serine (module M00020, complete in this genome):
1. 3-Phospho-D-glycerate <=> 3-Phosphonooxypyruvate. 3-Phospho-D-glycerate + NAD+ <=> 3-Phosphonooxypyruvate + NADH + H+ (R01513, EC 1.1.1.95). Catalysed by D-3-phosphoglycerate dehydrogenase / 2-oxoglutarate reductase: serA-1 (BCOUA_I1685), serA-2 (BCOUA_II0453).
2. 3-Phosphonooxypyruvate <=> O-Phospho-L-serine. O-Phospho-L-serine + 2-Oxoglutarate <=> 3-Phosphonooxypyruvate + L-Glutamate (R04173, EC 2.6.1.52). Catalysed by phosphoserine aminotransferase: serC (BCOUA_I1687).
3. O-Phospho-L-serine => L-Serine. O-Phospho-L-serine + H2O <=> L-Serine + Orthophosphate (R00582, EC 3.1.3.3). Catalysed by phosphoserine phosphatase: serB (BCOUA_I1391).

Betaine biosynthesis, choline => betaine (module M00555, complete in this genome):
1. Choline => Betaine aldehyde. Choline + Acceptor <=> Betaine aldehyde + Reduced acceptor (R01025, EC 1.1.99.1). Catalysed by choline dehydrogenase: betA (BCOUA_I0553).
2. Betaine aldehyde => Betaine. Betaine aldehyde + NAD+ + H2O <=> Betaine + NADH + 2 H+ (R02565, EC 1.2.1.8). Catalysed by betaine-aldehyde dehydrogenase: betB (BCOUA_I0552). Alternatively: Betaine aldehyde + NADP+ + H2O <=> Betaine + NADPH + 2 H+ (R02566, EC 1.2.1.8). Catalysed by betaine-aldehyde dehydrogenase: betB.

Glycine cleavage system (module M00621, complete in this genome):
1. Glycine + Lipoylprotein <=> [Protein]-S8-aminomethyldihydrolipoyllysine + CO2 (R03425, EC 1.4.4.2). Catalysed by glycine cleavage system P protein (glycine dehydrogenase): gcvP (BCOUA_II0725).
2. [Protein]-S8-aminomethyldihydrolipoyllysine + Tetrahydrofolate <=> Dihydrolipoylprotein + 5,10-Methylenetetrahydrofolate + Ammonia (R04125, EC 2.1.2.10). Catalysed by glycine cleavage system T protein (aminomethyltransferase): gcvT (BCOUA_II0727).
3. Dihydrolipoylprotein => Lipoylprotein. Dihydrolipoylprotein + NAD+ <=> Lipoylprotein + NADH + H+ (R03815, EC 1.8.1.4). Catalysed by dihydrolipoyl dehydrogenase: lpdA-1 (BCOUA_I1126), lpdA-2 (BCOUA_I1918), lpdA-3 (BCOUA_II0527).
4. From the substrate of step 2: Glycine + Tetrahydrofolate => Ammonia + 5,10-Methylenetetrahydrofolate. Glycine + Tetrahydrofolate + NAD+ <=> 5,10-Methylenetetrahydrofolate + Ammonia + CO2 + NADH + H+ (R01221, EC 1.4.1.27). Catalysed by glycine cleavage system P protein (glycine dehydrogenase): gcvP; dihydrolipoyl dehydrogenase: lpdA-1, lpdA-2, lpdA-3; glycine cleavage system T protein (aminomethyltransferase): gcvT; glycine cleavage system H protein: gcvH (BCOUA_II0726).

Betaine degradation, bacteria, betaine => pyruvate (module M00975, partly present):
1. Betaine => N,N-Dimethylglycine. Betaine + NADH + H+ + Oxygen <=> N,N-Dimethylglycine + NAD+ + Formaldehyde + H2O (R13016, EC 1.14.13.251). Catalysed by glycine betaine monooxygenase A: BCOUA_I1461; glycine betaine monooxygenase B: BCOUA_I1462.
2. N,N-Dimethylglycine => Sarcosine. Reaction R01564 or R01565 or R13028. No gene is listed for this step.
3. Sarcosine => Glycine. Sarcosine + H2O + Oxygen <=> Glycine + Formaldehyde + Hydrogen peroxide (R00610, EC 1.5.3.1). Catalysed by sarcosine oxidase, subunit alpha: soxA (BCOUA_I0231); sarcosine oxidase, subunit beta: soxB (BCOUA_I0229); sarcosine oxidase, subunit delta: soxD (BCOUA_I0230); sarcosine oxidase, subunit gamma: soxG (BCOUA_I0232). Alternatively: Sarcosine + Tetrahydrofolate + Oxygen <=> Glycine + 5,10-Methylenetetrahydrofolate + Hydrogen peroxide (R12967, EC 1.5.3.24). Catalysed by sarcosine oxidase, subunit alpha: soxA; sarcosine oxidase, subunit beta: soxB; sarcosine oxidase, subunit delta: soxD; sarcosine oxidase, subunit gamma: soxG.
4. Glycine <=> L-Serine. 5,10-Methylenetetrahydrofolate + Glycine + H2O <=> Tetrahydrofolate + L-Serine (R00945, EC 2.1.2.1). Catalysed by glycine hydroxymethyltransferase: glyA (BCOUA_I0765).
5. L-Serine => Pyruvate. L-Serine <=> Pyruvate + Ammonia (R00220, EC 4.3.1.17, 4.3.1.19). Catalysed by L-serine dehydratase: sda (BCOUA_I1175); threonine dehydratase: BCOUA_I1051.

Further reactions:
L-Threonine <=> Glycine. L-Threonine <=> Glycine + Acetaldehyde (R00751, EC 4.1.2.48). Catalysed by threonine aldolase: BCOUA_II0052.
Glycine => 5-Aminolevulinate. Succinyl-CoA + Glycine <=> 5-Aminolevulinate + CoA + CO2 (R00830, EC 2.3.1.37). Catalysed by 5-aminolevulinate synthase: hemA (BCOUA_I0319).
Glycine <=> L-Allothreonine. L-Allothreonine <=> Glycine + Acetaldehyde (R06171, EC 4.1.2.48). Catalysed by threonine aldolase: BCOUA_II0052.
L-Threonine => 2-Oxobutanoate. L-Threonine <=> 2-Oxobutanoate + Ammonia (R00996, EC 4.3.1.19). Catalysed by threonine dehydratase: BCOUA_I1051.
L-Serine => Phosphatidylserine. CDP-diacylglycerol + L-Serine <=> CMP + Phosphatidylserine (R01800, EC 2.7.8.8). Catalysed by CDP-diacylglycerol---serine O-phosphatidyltransferase: pssA (BCOUA_I0444).
L-Serine => L-Tryptophan. L-Serine + Indoleglycerol phosphate <=> L-Tryptophan + D-Glyceraldehyde 3-phosphate + H2O (R02722, EC 4.2.1.20). Catalysed by tryptophan synthase alpha chain: trpA (BCOUA_I2108); tryptophan synthase beta chain: trpB (BCOUA_I2110).
D-Glycerate <=> Hydroxypyruvate. D-Glycerate + NAD+ <=> Hydroxypyruvate + NADH + H+ (R01388, EC 1.1.1.81). Catalysed by glyoxylate/hydroxypyruvate reductase: BCOUA_I0005.
D-Glycerate <=> Hydroxypyruvate. D-Glycerate + NADP+ <=> Hydroxypyruvate + NADPH + H+ (R01392, EC 1.1.1.79, 1.1.1.81). Catalysed by glyoxylate/hydroxypyruvate reductase: BCOUA_I0005.
D-Glycerate => 2-Phospho-D-glycerate. D-Glycerate + ATP <=> 2-Phospho-D-glycerate + ADP (R08572, EC 2.7.1.165). Catalysed by glycerate 2-kinase: BCOUA_I0355.
2-Phospho-D-glycerate <=> 3-Phospho-D-glycerate (R01518, EC 5.4.2.11). Catalysed by 2,3-bisphosphoglycerate-dependent phosphoglycerate mutase: gpm (BCOUA_II1052).

Modules complete in this genome:
Serine biosynthesis, glycerate-3P => serine (M00020)
Threonine biosynthesis, aspartate => homoserine => threonine (M00018)
Betaine biosynthesis, choline => betaine (M00555)
Glycine cleavage system (M00621)
